A KEGG organism pathway
Organism: Pseudomonas sp. ATCC 13867 (Prokaryotes > Bacteria > other Gammaproteobacteria > Pseudomonas)
Projected from a reference pathway through KEGG orthologs, so not all of it need apply to this organism.

Reaction sequence 1:
Step 1: Pyruvate + Thiamin diphosphate => 2-(alpha-Hydroxyethyl)thiamine diphosphate. Pyruvate + Thiamin diphosphate <=> 2-(alpha-Hydroxyethyl)thiamine diphosphate + CO2 (R00014, EC 1.2.4.1). Catalysed by pyruvate dehydrogenase E1 component: aceE (H681_15020), aceE (H681_22500).
Step 2: 2-(alpha-Hydroxyethyl)thiamine diphosphate + Enzyme N6-(lipoyl)lysine <=> [Dihydrolipoyllysine-residue acetyltransferase] S-acetyldihydrolipoyllysine + Thiamin diphosphate (R03270, EC 1.2.4.1). Catalysed by pyruvate dehydrogenase E1 component: aceE.
Step 3: [Dihydrolipoyllysine-residue acetyltransferase] S-acetyldihydrolipoyllysine => Acetyl-CoA + Enzyme N6-(dihydrolipoyl)lysine. Acetyl-CoA + Enzyme N6-(dihydrolipoyl)lysine <=> CoA + [Dihydrolipoyllysine-residue acetyltransferase] S-acetyldihydrolipoyllysine (R02569, EC 2.3.1.12). Catalysed by pyruvate dehydrogenase E2 component (dihydrolipoyllysine-residue acetyltransferase): H681_15025, H681_22505.
Alternative to steps 1-3: Pyruvate => Acetyl-CoA. Pyruvate + CoA + NAD+ <=> Acetyl-CoA + CO2 + NADH + H+ (R00209, EC 1.2.1.104). Catalysed by pyruvate dehydrogenase E1 component: aceE; dihydrolipoyl dehydrogenase: H681_13955, H681_11010, H681_13020; pyruvate dehydrogenase E2 component (dihydrolipoyllysine-residue acetyltransferase): H681_15025, H681_22505.
Step 4: Enzyme N6-(dihydrolipoyl)lysine <=> Enzyme N6-(lipoyl)lysine. Enzyme N6-(dihydrolipoyl)lysine + NAD+ <=> Enzyme N6-(lipoyl)lysine + NADH + H+ (R07618, EC 1.8.1.4). Catalysed by dihydrolipoyl dehydrogenase: H681_13955, H681_11010, H681_13020.

Reaction sequence 2:
Step 1: Octanoyl-[acp] => [Lipoyl-carrier protein E2]-N6-octanoyl-L-lysine. Octanoyl-[acp] + Lipoyl-carrier protein E2 <=> [Lipoyl-carrier protein E2]-N6-octanoyl-L-lysine + Acyl-carrier protein (R12427, EC 2.3.1.181). Catalysed by lipoyl(octanoyl) transferase: H681_03320.
Step 2: [Lipoyl-carrier protein E2]-N6-octanoyl-L-lysine => Enzyme N6-(dihydrolipoyl)lysine. [Lipoyl-carrier protein E2]-N6-octanoyl-L-lysine + [Fe-S] cluster scaffold protein carrying a [4Fe-4S]2+ cluster + 2 S-Adenosyl-L-methionine + 2 Reduced [2Fe-2S] ferredoxin + 8 H+ <=> Enzyme N6-(dihydrolipoyl)lysine + [Fe-S] cluster scaffold protein + 2 Hydrogen sulfide + 4 Fe2+ + 2 L-Methionine + 2 5'-Deoxyadenosine + 2 Oxidized [2Fe-2S] ferredoxin (R12423, EC 2.8.1.8). Catalysed by lipoyl synthase: H681_03325.
Step 3: From the substrate of step 1: Octanoyl-[acp] => [Glycine cleavage system H]-N6-octanoyl-L-lysine. Octanoyl-[acp] + Glycine cleavage system H <=> [Glycine cleavage system H]-N6-octanoyl-L-lysine + Acyl-carrier protein (R12428, EC 2.3.1.181). Catalysed by lipoyl(octanoyl) transferase: H681_03320.
Step 4: [Glycine cleavage system H]-N6-octanoyl-L-lysine => Dihydrolipoylprotein. [Glycine cleavage system H]-N6-octanoyl-L-lysine + [Fe-S] cluster scaffold protein carrying a [4Fe-4S]2+ cluster + 2 S-Adenosyl-L-methionine + 2 Reduced [2Fe-2S] ferredoxin + 8 H+ <=> Dihydrolipoylprotein + [Fe-S] cluster scaffold protein + 2 Hydrogen sulfide + 4 Fe2+ + 2 L-Methionine + 2 5'-Deoxyadenosine + 2 Oxidized [2Fe-2S] ferredoxin (R12424, EC 2.8.1.8). Catalysed by lipoyl synthase: H681_03325.

Reaction sequence 3:
Step 1: Glycine + Lipoylprotein <=> [Protein]-S8-aminomethyldihydrolipoyllysine + CO2 (R03425, EC 1.4.4.2). Catalysed by glycine cleavage system P protein (glycine dehydrogenase): H681_01490.
Step 2: [Protein]-S8-aminomethyldihydrolipoyllysine + Tetrahydrofolate <=> Dihydrolipoylprotein + 5,10-Methylenetetrahydrofolate + Ammonia (R04125, EC 2.1.2.10). Catalysed by glycine cleavage system T protein (aminomethyltransferase): gcvT (H681_01480).
Step 3: Dihydrolipoylprotein <=> Lipoylprotein. Dihydrolipoylprotein + NAD+ <=> Lipoylprotein + NADH + H+ (R03815, EC 1.8.1.4). Catalysed by dihydrolipoyl dehydrogenase: H681_13955, H681_11010, H681_13020.
Step 4: From the substrate of step 2: Glycine + Tetrahydrofolate => Ammonia + 5,10-Methylenetetrahydrofolate. Glycine + Tetrahydrofolate + NAD+ <=> 5,10-Methylenetetrahydrofolate + Ammonia + CO2 + NADH + H+ (R01221, EC 1.4.1.27). Catalysed by glycine cleavage system P protein (glycine dehydrogenase): H681_01490; dihydrolipoyl dehydrogenase: H681_13955, H681_11010, H681_13020; glycine cleavage system T protein (aminomethyltransferase): gcvT; glycine cleavage system H protein: H681_01485, H681_21465.

Further reactions:
Links Enzyme N6-(dihydrolipoyl)lysine + 2-Methylpropanoyl-CoA and [Dihydrolipoyllysine-residue (2-methylpropanoyl)transferase] S-(2-methylpropanoyl)dihydrolipoyllysine. 2-Methylpropanoyl-CoA + Enzyme N6-(dihydrolipoyl)lysine <=> CoA + [Dihydrolipoyllysine-residue (2-methylpropanoyl)transferase] S-(2-methylpropanoyl)dihydrolipoyllysine (R02662, EC 2.3.1.168). Catalysed by 2-oxoisovalerate dehydrogenase E2 component (dihydrolipoyl transacylase): H681_13015.
Links Enzyme N6-(dihydrolipoyl)lysine + (S)-2-Methylbutanoyl-CoA and [Dihydrolipoyllysine-residue (2-methylpropanoyl)transferase] S-(2-methylbutanoyl)dihydrolipoyllysine. (S)-2-Methylbutanoyl-CoA + Enzyme N6-(dihydrolipoyl)lysine <=> CoA + [Dihydrolipoyllysine-residue (2-methylpropanoyl)transferase] S-(2-methylbutanoyl)dihydrolipoyllysine (R03174, EC 2.3.1.168). Catalysed by 2-oxoisovalerate dehydrogenase E2 component (dihydrolipoyl transacylase): H681_13015.
Links Enzyme N6-(dihydrolipoyl)lysine + 3-Methylbutanoyl-CoA and [Dihydrolipoyllysine-residue (2-methylpropanoyl)transferase] S-(3-methylbutanoyl)dihydrolipoyllysine. 3-Methylbutanoyl-CoA + Enzyme N6-(dihydrolipoyl)lysine <=> CoA + [Dihydrolipoyllysine-residue (2-methylpropanoyl)transferase] S-(3-methylbutanoyl)dihydrolipoyllysine (R04097, EC 2.3.1.168). Catalysed by 2-oxoisovalerate dehydrogenase E2 component (dihydrolipoyl transacylase): H681_13015.
2-Oxoglutarate + Thiamin diphosphate => 3-Carboxy-1-hydroxypropyl-ThPP. 2-Oxoglutarate + Thiamin diphosphate <=> 3-Carboxy-1-hydroxypropyl-ThPP + CO2 (R00621, EC 1.2.4.2). Catalysed by 2-oxoglutarate dehydrogenase E1 component: sucA (H681_13965).
3-Carboxy-1-hydroxypropyl-ThPP + Enzyme N6-(lipoyl)lysine <=> [Dihydrolipoyllysine-residue succinyltransferase] S-succinyldihydrolipoyllysine + Thiamin diphosphate (R03316, EC 1.2.4.2). Catalysed by 2-oxoglutarate dehydrogenase E1 component: sucA.
Links Thiamin diphosphate + 3-Methyl-2-oxobutanoic acid and 2-Methyl-1-hydroxypropyl-ThPP. 3-Methyl-2-oxobutanoic acid + Thiamin diphosphate <=> 2-Methyl-1-hydroxypropyl-ThPP + CO2 (R07599, EC 1.2.4.4). Catalysed by 2-oxoisovalerate dehydrogenase E1 component subunit alpha: H681_13005; 2-oxoisovalerate dehydrogenase E1 component subunit beta: H681_13010.
Links 2-Methyl-1-hydroxypropyl-ThPP + Enzyme N6-(lipoyl)lysine and Thiamin diphosphate + [Dihydrolipoyllysine-residue (2-methylpropanoyl)transferase] S-(2-methylpropanoyl)dihydrolipoyllysine. 2-Methyl-1-hydroxypropyl-ThPP + Enzyme N6-(lipoyl)lysine <=> [Dihydrolipoyllysine-residue (2-methylpropanoyl)transferase] S-(2-methylpropanoyl)dihydrolipoyllysine + Thiamin diphosphate (R07600, EC 1.2.4.4). Catalysed by 2-oxoisovalerate dehydrogenase E1 component subunit alpha: H681_13005; 2-oxoisovalerate dehydrogenase E1 component subunit beta: H681_13010.
Links Thiamin diphosphate + 4-Methyl-2-oxopentanoate and 3-Methyl-1-hydroxybutyl-ThPP. 4-Methyl-2-oxopentanoate + Thiamin diphosphate <=> 3-Methyl-1-hydroxybutyl-ThPP + CO2 (R07601, EC 1.2.4.4). Catalysed by 2-oxoisovalerate dehydrogenase E1 component subunit alpha: H681_13005; 2-oxoisovalerate dehydrogenase E1 component subunit beta: H681_13010.
Links 3-Methyl-1-hydroxybutyl-ThPP + Enzyme N6-(lipoyl)lysine and Thiamin diphosphate + [Dihydrolipoyllysine-residue (2-methylpropanoyl)transferase] S-(3-methylbutanoyl)dihydrolipoyllysine. 3-Methyl-1-hydroxybutyl-ThPP + Enzyme N6-(lipoyl)lysine <=> [Dihydrolipoyllysine-residue (2-methylpropanoyl)transferase] S-(3-methylbutanoyl)dihydrolipoyllysine + Thiamin diphosphate (R07602, EC 1.2.4.4). Catalysed by 2-oxoisovalerate dehydrogenase E1 component subunit alpha: H681_13005; 2-oxoisovalerate dehydrogenase E1 component subunit beta: H681_13010.
Links Thiamin diphosphate + (S)-3-Methyl-2-oxopentanoic acid and 2-Methyl-1-hydroxybutyl-ThPP. (S)-3-Methyl-2-oxopentanoic acid + Thiamin diphosphate <=> 2-Methyl-1-hydroxybutyl-ThPP + CO2 (R07603, EC 1.2.4.4). Catalysed by 2-oxoisovalerate dehydrogenase E1 component subunit alpha: H681_13005; 2-oxoisovalerate dehydrogenase E1 component subunit beta: H681_13010.
Links 2-Methyl-1-hydroxybutyl-ThPP + Enzyme N6-(lipoyl)lysine and Thiamin diphosphate + [Dihydrolipoyllysine-residue (2-methylpropanoyl)transferase] S-(2-methylbutanoyl)dihydrolipoyllysine. 2-Methyl-1-hydroxybutyl-ThPP + Enzyme N6-(lipoyl)lysine <=> [Dihydrolipoyllysine-residue (2-methylpropanoyl)transferase] S-(2-methylbutanoyl)dihydrolipoyllysine + Thiamin diphosphate (R07604, EC 1.2.4.4). Catalysed by 2-oxoisovalerate dehydrogenase E1 component subunit alpha: H681_13005; 2-oxoisovalerate dehydrogenase E1 component subunit beta: H681_13010.
[Dihydrolipoyllysine-residue succinyltransferase] S-glutaryldihydrolipoyllysine => Enzyme N6-(dihydrolipoyl)lysine + Glutaryl-CoA. Glutaryl-CoA + Enzyme N6-(dihydrolipoyl)lysine <=> CoA + [Dihydrolipoyllysine-residue succinyltransferase] S-glutaryldihydrolipoyllysine (R02571, EC 2.3.1.61). Catalysed by 2-oxoglutarate dehydrogenase E2 component (dihydrolipoamide succinyltransferase): H681_13960.
[Dihydrolipoyllysine-residue succinyltransferase] S-succinyldihydrolipoyllysine => Succinyl-CoA + Enzyme N6-(dihydrolipoyl)lysine. Succinyl-CoA + Enzyme N6-(dihydrolipoyl)lysine <=> CoA + [Dihydrolipoyllysine-residue succinyltransferase] S-succinyldihydrolipoyllysine (R02570, EC 2.3.1.61). Catalysed by 2-oxoglutarate dehydrogenase E2 component (dihydrolipoamide succinyltransferase): H681_13960.

Name of this pathway: Lipoic acid metabolism - Pseudomonas sp. ATCC 13867
KEGG pathway pdr00785
Class: Metabolism > Metabolism of cofactors and vitamins

Modules complete in this genome:
Glycine cleavage system (M00621)
Pyruvate oxidation, pyruvate => acetyl-CoA (M00307)
Lipoic acid biosynthesis, plants and bacteria, octanoyl-ACP => dihydrolipoyl-E2/H (M00881)
